1261060.4 (emmamglass/bacterialvaginosis_interactions): Tyrosine metabolism
Organism: Gardnerella vaginalis JCP7672
4 reactions and 4 genes.
The model file names no subsystems; reactions are grouped by the subsystem or pathway that their identifiers have in BiGG, VMH, KEGG or MetaCyc, so a group may be only a fragment of its pathway.
Identifiers like nop:Nos7524_1812 are KEGG genes, often of other species, which seem to stand in for this genome's matching genes.

1. 3-(4-Hydroxyphenyl)pyruvate keto-enol-isomerase, EC 5.3.2.1
   p-hydroxyphenylpyruvate => 4-Hydroxy-enol-phenylpyruvate  (cytosol)
   Genes: nop:Nos7524_1812

2. 3,4-Dihydroxyphenylglycolaldehyde Reductase, EC 1.1.1.1
   3,4-Dihydroxymandelaldehyde + NADH + H+ <=> 3,4-Dihydroxyphenylethyleneglycol + NAD  (cytosol)
   Genes: gvg:HMPREF0421_20841 or gvg:HMPREF0421_21285

3. 5-Oxopent-3-ene-1,2,5-tricarboxylate carboxy-lyase, EC 4.1.1.68
   5-Carboxy-2-oxohept-3-enedioate + H+ => 2-Hydroxyhepta-2,4-dienedioate + CO2  (cytosol)
   Genes: aad:TC41_0457

4. rxn02885, EC 5.3.2.M1, 5.3.3.-
   2-Oxohept-3-enedioate <=> 2-Hydroxyhepta-2,4-dienedioate  (cytosol)
   Genes: aad:TC41_0457